Glutamate Metabolism in an organism or community that the file does not name
Subsystem of iHol (Cecilio8422/iHol_GSMM), a genome-scale metabolic model of an organism or community that the file does not name. It holds 6 reactions and 6 genes.

- L-Glutamine + H2O => L-Glutamate + Ammonium in the d. glutaminase (EC 1.4.1.13, 1.4.7.1, 3.5.1.2), encoded by RBRH_03698.
- 2-Oxoglutarate + L-Glutamine + H+ + Nicotinamide adenine dinucleotide phosphate - reduced => 2 L-Glutamate + Nicotinamide adenine dinucleotide phosphate in the boundary. glutamate synthase (NADPH) (EC 1.4.1.13), encoded by RBRH_02313 and RBRH_02312.
- L-Glutamate + H2O + Nicotinamide adenine dinucleotide phosphate <=> 2-Oxoglutarate + H+ + Nicotinamide adenine dinucleotide phosphate - reduced + Ammonium in the boundary. glutamate dehydrogenase [NAD(P)+], encoded by RBRH_02080.
- L-Glutamate + H2O + Nicotinamide adenine dinucleotide <=> 2-Oxoglutarate + H+ + Nicotinamide adenine dinucleotide - reduced + Ammonium in the boundary. glutamate dehydrogenase [NAD(P)+], encoded by RBRH_02080.
- ATP + L-Glutamate + Ammonium => ADP + L-Glutamine + H+ + Phosphate in the boundary. glutamine synthetase (EC 6.3.1.2), encoded by RBRH_03799.
- L-Glutamine + H2O => L-Glutamate + Ammonium in the boundary. glutaminase (EC 1.4.1.13, 1.4.7.1, 3.5.1.2), encoded by RBRH_01492.